A KEGG organism pathway
Organism: Salmonella bongori N268-08 (Prokaryotes > Bacteria > Enterobacteria > Salmonella) (part 3 of 9)
The steps and any description are KEGG's general ones. This genome's genes are matched to them by orthology.

Reaction sequence 17:
2) 4-Hydroxybenzoate + all-trans-Polyprenyl diphosphate <=> 4-Hydroxy-3-polyprenylbenzoate. all-trans-Polyprenyl diphosphate + 4-Hydroxybenzoate <=> 4-Hydroxy-3-polyprenylbenzoate + Diphosphate (R05000, EC 2.5.1.39). Catalysed by 4-hydroxybenzoate polyprenyltransferase: A464_4225.
3) 4-Hydroxy-3-polyprenylbenzoate <=> 2-Polyprenylphenol. 2-Polyprenylphenol + CO2 <=> 4-Hydroxy-3-polyprenylbenzoate (R04985, EC 4.1.1.98). Catalysed by 4-hydroxy-3-polyprenylbenzoate decarboxylase: A464_4033; flavin prenyltransferase: A464_2473, A464_2939.
4) 2-Polyprenylphenol <=> 2-Polyprenyl-6-hydroxyphenol. 2-Polyprenylphenol + NADPH + H+ + Oxygen <=> 2-Polyprenyl-6-hydroxyphenol + NADP+ + H2O (R08768, EC 1.14.13.240). Catalysed by 2-polyprenylphenol 6-hydroxylase: A464_3066.
5) 2-Polyprenyl-6-hydroxyphenol <=> 2-Polyprenyl-6-methoxyphenol. 2-Polyprenyl-6-hydroxyphenol + S-Adenosyl-L-methionine <=> 2-Polyprenyl-6-methoxyphenol + S-Adenosyl-L-homocysteine (R08769, EC 2.1.1.222). Catalysed by 2-polyprenyl-6-hydroxyphenyl methylase / 3-demethylubiquinone-9 3-methyltransferase: A464_2393.
6) 2-Polyprenyl-6-methoxyphenol <=> 2-Methoxy-6-all-trans-polyprenyl-1,4-benzoquinol. 2-Polyprenyl-6-methoxyphenol + Oxygen <=> 2-Methoxy-6-all-trans-polyprenyl-1,4-benzoquinol + H2O (R12658, EC 1.14.13.-). Catalysed by 2-octaprenyl-6-methoxyphenol hydroxylase: A464_3067.
7) 2-Methoxy-6-all-trans-polyprenyl-1,4-benzoquinol <=> 5-Methoxy-2-methyl-3-(all-trans-polyprenyl)benzene-1,4-diol. S-Adenosyl-L-methionine + 2-Methoxy-6-all-trans-polyprenyl-1,4-benzoquinol <=> S-Adenosyl-L-homocysteine + 5-Methoxy-2-methyl-3-(all-trans-polyprenyl)benzene-1,4-diol (R09737, EC 2.1.1.201). Catalysed by demethylmenaquinone methyltransferase / 2-methoxy-6-polyprenyl-1,4-benzoquinol methylase: A464_4025.
8) 5-Methoxy-2-methyl-3-(all-trans-polyprenyl)benzene-1,4-diol <=> 3-Demethylubiquinol. 5-Methoxy-2-methyl-3-(all-trans-polyprenyl)benzene-1,4-diol + Reduced acceptor + Oxygen <=> 3-Demethylubiquinol + Acceptor + H2O (R12067, EC 1.14.99.60). Catalysed by 3-demethoxyubiquinol 3-hydroxylase: A464_637.
9) 3-Demethylubiquinol <=> Ubiquinol. S-Adenosyl-L-methionine + 3-Demethylubiquinol <=> S-Adenosyl-L-homocysteine + Ubiquinol (R12657, EC 2.1.1.64). Catalysed by 2-polyprenyl-6-hydroxyphenyl methylase / 3-demethylubiquinone-9 3-methyltransferase: A464_2393.

Reaction sequence 18:
1) D-Glyceraldehyde 3-phosphate + Pyruvate <=> 1-Deoxy-D-xylulose 5-phosphate. Pyruvate + D-Glyceraldehyde 3-phosphate <=> 1-Deoxy-D-xylulose 5-phosphate + CO2 (R05636, EC 2.2.1.7). Catalysed by 1-deoxy-D-xylulose-5-phosphate synthase: A464_381.
2) 1-Deoxy-D-xylulose 5-phosphate <=> 2-C-Methyl-D-erythritol 4-phosphate. 2-C-Methyl-D-erythritol 4-phosphate + NADP+ <=> 1-Deoxy-D-xylulose 5-phosphate + NADPH + H+ (R05688, EC 1.1.1.267). Catalysed by 1-deoxy-D-xylulose-5-phosphate reductoisomerase: A464_223.
3) 2-C-Methyl-D-erythritol 4-phosphate <=> 4-(Cytidine 5'-diphospho)-2-C-methyl-D-erythritol. 2-C-Methyl-D-erythritol 4-phosphate + CTP <=> 4-(Cytidine 5'-diphospho)-2-C-methyl-D-erythritol + Diphosphate (R05633, EC 2.7.7.60). Catalysed by 2-C-methyl-D-erythritol 4-phosphate cytidylyltransferase: A464_2949.
4) 4-(Cytidine 5'-diphospho)-2-C-methyl-D-erythritol <=> 2-Phospho-4-(cytidine 5'-diphospho)-2-C-methyl-D-erythritol. 4-(Cytidine 5'-diphospho)-2-C-methyl-D-erythritol + ATP <=> 2-Phospho-4-(cytidine 5'-diphospho)-2-C-methyl-D-erythritol + ADP (R05634, EC 2.7.1.148). Catalysed by 4-diphosphocytidyl-2-C-methyl-D-erythritol kinase: A464_1877.
5) 2-Phospho-4-(cytidine 5'-diphospho)-2-C-methyl-D-erythritol <=> 2-C-Methyl-D-erythritol 2,4-cyclodiphosphate. 2-Phospho-4-(cytidine 5'-diphospho)-2-C-methyl-D-erythritol <=> 2-C-Methyl-D-erythritol 2,4-cyclodiphosphate + CMP (R05637, EC 4.6.1.12). Catalysed by 2-C-methyl-D-erythritol 2,4-cyclodiphosphate synthase: A464_2948.
6) 2-C-Methyl-D-erythritol 2,4-cyclodiphosphate <=> 1-Hydroxy-2-methyl-2-butenyl 4-diphosphate. 2-C-Methyl-D-erythritol 2,4-cyclodiphosphate + 2 Reduced ferredoxin <=> 1-Hydroxy-2-methyl-2-butenyl 4-diphosphate + H2O + 2 Oxidized ferredoxin (R08689, EC 1.17.7.1). Catalysed by (E)-4-hydroxy-3-methylbut-2-enyl-diphosphate synthase: A464_2634. Alternatively: 1-Hydroxy-2-methyl-2-butenyl 4-diphosphate + H2O + Oxidized flavodoxin <=> 2-C-Methyl-D-erythritol 2,4-cyclodiphosphate + Reduced flavodoxin (R10859, EC 1.17.7.3). Catalysed by (E)-4-hydroxy-3-methylbut-2-enyl-diphosphate synthase: A464_2634.
7) 1-Hydroxy-2-methyl-2-butenyl 4-diphosphate <=> Isopentenyl diphosphate. 1-Hydroxy-2-methyl-2-butenyl 4-diphosphate + 2 Reduced ferredoxin + 2 H+ <=> Isopentenyl diphosphate + 2 Oxidized ferredoxin + H2O (R05884, EC 1.17.7.4). Catalysed by 4-hydroxy-3-methylbut-2-en-1-yl diphosphate reductase: A464_48.
8) Isopentenyl diphosphate <=> Dimethylallyl diphosphate (R01123, EC 5.3.3.2). Catalysed by isopentenyl-diphosphate Delta-isomerase: A464_3049.

Reaction sequence 19 (genes listed for only part of it):
1) Sulfur-carrier protein <=> Adenylyl-[sulfur-carrier protein]. Sulfur-carrier protein + ATP <=> Adenylyl-[sulfur-carrier protein] + Diphosphate (R07459, EC 2.7.7.73). Catalysed by sulfur carrier protein ThiS adenylyltransferase: A464_4174.
2) Adenylyl-[sulfur-carrier protein] <=> Thiocarboxy-[sulfur-carrier protein]. [Enzyme]-S-sulfanylcysteine + Adenylyl-[sulfur-carrier protein] + Reduced acceptor <=> AMP + Thiocarboxy-[sulfur-carrier protein] + [Enzyme]-cysteine + Acceptor (R07461, EC 2.8.1.4). Catalysed by tRNA uracil 4-sulfurtransferase: A464_384.
3) New starting compound: L-Tyrosine <=> Iminoglycine. L-Tyrosine + S-Adenosyl-L-methionine + Reduced acceptor <=> Iminoglycine + 4-Cresol + 5'-Deoxyadenosine + L-Methionine + Acceptor (R10246, EC 4.1.99.19). Catalysed by 2-iminoacetate synthase: A464_4171.
4) 1-Deoxy-D-xylulose 5-phosphate + Iminoglycine + Thiocarboxy-[sulfur-carrier protein] <=> 2-[(2R,5Z)-2-Carboxy-4-methylthiazol-5(2H)-ylidene]ethyl phosphate. 1-Deoxy-D-xylulose 5-phosphate + Iminoglycine + Thiocarboxy-[sulfur-carrier protein] <=> 2-[(2R,5Z)-2-Carboxy-4-methylthiazol-5(2H)-ylidene]ethyl phosphate + Sulfur-carrier protein + 2 H2O (R10247, EC 2.8.1.10). Catalysed by thiazole synthase: A464_4172.
5) 2-[(2R,5Z)-2-Carboxy-4-methylthiazol-5(2H)-ylidene]ethyl phosphate <=> 2-(2-Carboxy-4-methylthiazol-5-yl)ethyl phosphate. Reaction R09977. No gene is listed for this step.
6) New starting compound: Aminoimidazole ribotide <=> 4-Amino-2-methyl-5-(phosphooxymethyl)pyrimidine. Aminoimidazole ribotide + S-Adenosyl-L-methionine <=> 4-Amino-2-methyl-5-(phosphooxymethyl)pyrimidine + 5'-Deoxyadenosine + L-Methionine + Formate + CO (R03472, EC 4.1.99.17). Catalysed by phosphomethylpyrimidine synthase: A464_4176.
7) 4-Amino-2-methyl-5-(phosphooxymethyl)pyrimidine <=> 4-Amino-5-hydroxymethyl-2-methylpyrimidine diphosphate. ATP + 4-Amino-2-methyl-5-(phosphooxymethyl)pyrimidine <=> ADP + 4-Amino-5-hydroxymethyl-2-methylpyrimidine diphosphate (R04509, EC 2.7.4.7). Catalysed by hydroxymethylpyrimidine/phosphomethylpyrimidine kinase: A464_2269.
8) 4-Amino-5-hydroxymethyl-2-methylpyrimidine diphosphate + 2-(2-Carboxy-4-methylthiazol-5-yl)ethyl phosphate <=> Thiamin monophosphate. 4-Amino-5-hydroxymethyl-2-methylpyrimidine diphosphate + 2-(2-Carboxy-4-methylthiazol-5-yl)ethyl phosphate <=> Thiamin monophosphate + Diphosphate + CO2 (R10712, EC 2.5.1.3). Catalysed by thiamine-phosphate pyrophosphorylase: A464_4175.
9) Thiamin monophosphate <=> Thiamin diphosphate. ATP + Thiamin monophosphate <=> ADP + Thiamin diphosphate (R00617, EC 2.7.4.16). Catalysed by thiamine-monophosphate kinase: A464_378.

Reaction sequence 20:
1) ADP <=> dADP. dADP + Thioredoxin disulfide + H2O <=> Thioredoxin + ADP (R02017, EC 1.17.4.1). Catalysed by ribonucleoside-diphosphate reductase alpha chain: A464_2394, A464_2830; ribonucleoside-diphosphate reductase beta chain: A464_2395, A464_2831.
2) dADP <=> dATP. ATP + dADP <=> ADP + dATP (R01137, EC 2.7.4.6). Catalysed by nucleoside-diphosphate kinase: A464_2637.
3) New starting compound: GDP <=> dGDP. dGDP + Thioredoxin disulfide + H2O <=> GDP + Thioredoxin (R02019, EC 1.17.4.1). Catalysed by ribonucleoside-diphosphate reductase alpha chain: A464_2394, A464_2830; ribonucleoside-diphosphate reductase beta chain: A464_2395, A464_2831.
4) dGDP <=> dGTP. ATP + dGDP <=> ADP + dGTP (R01857, EC 2.7.4.6). Catalysed by nucleoside-diphosphate kinase: A464_2637.
5) New starting compound: CDP <=> dCDP. dCDP + Thioredoxin disulfide + H2O <=> Thioredoxin + CDP (R02024, EC 1.17.4.1). Catalysed by ribonucleoside-diphosphate reductase alpha chain: A464_2394, A464_2830; ribonucleoside-diphosphate reductase beta chain: A464_2395, A464_2831.
6) dCDP <=> dCTP. ATP + dCDP <=> ADP + dCTP (R02326, EC 2.7.4.6). Catalysed by nucleoside-diphosphate kinase: A464_2637.
7) New starting compound: UDP <=> dUDP. dUDP + Thioredoxin disulfide + H2O <=> Thioredoxin + UDP (R02018, EC 1.17.4.1). Catalysed by ribonucleoside-diphosphate reductase alpha chain: A464_2394, A464_2830; ribonucleoside-diphosphate reductase beta chain: A464_2395, A464_2831.
8) dUDP <=> dUTP. ATP + dUDP <=> ADP + dUTP (R02331, EC 2.7.4.6). Catalysed by nucleoside-diphosphate kinase: A464_2637.

Reaction sequence 21:
1) Oxaloacetate <=> Phosphoenolpyruvate. ATP + Oxaloacetate <=> ADP + Phosphoenolpyruvate + CO2 (R00341, EC 4.1.1.49). Catalysed by phosphoenolpyruvate carboxykinase (ATP): A464_3578.
2) Phosphoenolpyruvate <=> 2-Phospho-D-glycerate. Reaction R00658 (A464_2977), as in step 9 of reaction sequence 11.
3) 2-Phospho-D-glycerate <=> 3-Phospho-D-glycerate. Reaction R01518 (A464_729, A464_3781, A464_4628), as in step 8 of reaction sequence 11.
4) 3-Phospho-D-glycerate <=> 3-Phospho-D-glyceroyl phosphate. Reaction R01512 (A464_3091), as in step 7 of reaction sequence 11.
5) 3-Phospho-D-glyceroyl phosphate <=> D-Glyceraldehyde 3-phosphate. Reaction R01061 (A464_1233), as in step 6 of reaction sequence 11.
6) D-Glyceraldehyde 3-phosphate <=> Glycerone phosphate. Reaction R01015 (A464_4107), as in step 5 of reaction sequence 11.
7) Glycerone phosphate + D-Glyceraldehyde 3-phosphate <=> D-Fructose 1,6-bisphosphate. Reaction R01068 (A464_3090, A464_2264), as in step 4 of reaction sequence 11.
8) D-Fructose 1,6-bisphosphate <=> D-Fructose 6-phosphate. D-Fructose 1,6-bisphosphate + H2O <=> D-Fructose 6-phosphate + Orthophosphate (R00762, EC 3.1.3.11). Catalysed by fructose-1,6-bisphosphatase II: A464_3099, A464_4112; fructose-1,6-bisphosphatase I: A464_4423.

Reaction sequence 22:
1) L-Glutamyl-tRNA(Glu) <=> (S)-4-Amino-5-oxopentanoate. Reaction R04109 (A464_1875), as in step 2 of reaction sequence 8.
2) (S)-4-Amino-5-oxopentanoate <=> 5-Aminolevulinate. Reaction R02272 (A464_203), as in step 3 of reaction sequence 8.
3) 5-Aminolevulinate <=> Porphobilinogen. Reaction R00036 (A464_328), as in step 4 of reaction sequence 8.
4) Porphobilinogen <=> Hydroxymethylbilane. Reaction R00084 (A464_3996), as in step 5 of reaction sequence 8.
5) Hydroxymethylbilane <=> Uroporphyrinogen III. Reaction R03165 (A464_3995), as in step 6 of reaction sequence 8.
6) Uroporphyrinogen III <=> Precorrin 2. 2 S-Adenosyl-L-methionine + Uroporphyrinogen III <=> 2 S-Adenosyl-L-homocysteine + Precorrin 2 (R03194, EC 2.1.1.107). Catalysed by uroporphyrin-III C-methyltransferase / precorrin-2 dehydrogenase / sirohydrochlorin ferrochelatase: A464_3555; uroporphyrin-III C-methyltransferase: A464_3994.
7) Precorrin 2 <=> Sirohydrochlorin. Precorrin 2 + NAD+ <=> Sirohydrochlorin + NADH + H+ (R03947, EC 1.3.1.76). Catalysed by uroporphyrin-III C-methyltransferase / precorrin-2 dehydrogenase / sirohydrochlorin ferrochelatase: A464_3555.
8) Sirohydrochlorin <=> Siroheme. Siroheme + 2 H+ <=> Fe2+ + Sirohydrochlorin (R02864, EC 4.99.1.4). Catalysed by uroporphyrin-III C-methyltransferase / precorrin-2 dehydrogenase / sirohydrochlorin ferrochelatase: A464_3555.

Reaction sequence 23:
1) Chorismate <=> 4-Hydroxybenzoate. Reaction R01302 (A464_4224), as in step 1 of reaction sequence 17.
2) 4-Hydroxybenzoate + all-trans-Polyprenyl diphosphate <=> 4-Hydroxy-3-polyprenylbenzoate. Reaction R05000 (A464_4225), as in step 2 of reaction sequence 17.
3) 4-Hydroxy-3-polyprenylbenzoate <=> 2-Polyprenylphenol. Reaction R04985 (A464_4033, A464_2473, A464_2939), as in step 3 of reaction sequence 17.
4) 2-Polyprenylphenol <=> 2-Polyprenyl-6-hydroxyphenol. 2-Polyprenylphenol + Prephenate + Acceptor <=> 2-Polyprenyl-6-hydroxyphenol + Phenylpyruvate + CO2 + Reduced acceptor (R13439, EC 1.97.1.15). Catalysed by 2-(all-trans-polyprenyl)phenol 6-hydroxylase (prephenate) UbiU: A464_3358; 2-(all-trans-polyprenyl)phenol 6-hydroxylase (prephenate) UbiV: A464_3359.
5) 2-Polyprenyl-6-hydroxyphenol <=> 2-Polyprenyl-6-methoxyphenol. Reaction R08769 (A464_2393), as in step 5 of reaction sequence 17.
6) 2-Polyprenyl-6-methoxyphenol <=> 2-Methoxy-6-all-trans-polyprenyl-1,4-benzoquinol. 2-Polyprenyl-6-methoxyphenol + Prephenate + Acceptor <=> 2-Methoxy-6-all-trans-polyprenyl-1,4-benzoquinol + Phenylpyruvate + CO2 + Reduced acceptor (R13440, EC 1.97.1.15). Catalysed by 2-(all-trans-polyprenyl)phenol 6-hydroxylase (prephenate) UbiU: A464_3358; 2-(all-trans-polyprenyl)phenol 6-hydroxylase (prephenate) UbiV: A464_3359.
7) 2-Methoxy-6-all-trans-polyprenyl-1,4-benzoquinol <=> 5-Methoxy-2-methyl-3-(all-trans-polyprenyl)benzene-1,4-diol. Reaction R09737 (A464_4025), as in step 7 of reaction sequence 17.
8) 5-Methoxy-2-methyl-3-(all-trans-polyprenyl)benzene-1,4-diol <=> 3-Demethylubiquinol. 5-Methoxy-2-methyl-3-(all-trans-polyprenyl)benzene-1,4-diol + Prephenate + Acceptor <=> 3-Demethylubiquinol + Phenylpyruvate + CO2 + Reduced acceptor (R13441, EC 1.97.1.15). Catalysed by 2-(all-trans-polyprenyl)phenol 6-hydroxylase (prephenate) UbiU: A464_3358; 2-(all-trans-polyprenyl)phenol 6-hydroxylase (prephenate) UbiV: A464_3359.
9) 3-Demethylubiquinol <=> Ubiquinol. Reaction R12657 (A464_2393), as in step 9 of reaction sequence 17.

Reaction sequence 24:
1) GTP <=> Formamidopyrimidine nucleoside triphosphate. Reaction R00428 (A464_2319), as in step 1 of reaction sequence 3.
2) Formamidopyrimidine nucleoside triphosphate <=> 2,5-Diaminopyrimidine nucleoside triphosphate. Reaction R05046 (A464_2319), as in step 2 of reaction sequence 3.
3) 2,5-Diaminopyrimidine nucleoside triphosphate <=> 2,5-Diamino-6-(5'-triphosphoryl-3',4'-trihydroxy-2'-oxopentyl)-amino-4-oxopyrimidine. Reaction R05048 (A464_2319), as in step 3 of reaction sequence 3.
4) 2,5-Diamino-6-(5'-triphosphoryl-3',4'-trihydroxy-2'-oxopentyl)-amino-4-oxopyrimidine <=> 7,8-Dihydroneopterin 3'-triphosphate. Reaction R04639 (A464_2319), as in step 4 of reaction sequence 3.
5) 7,8-Dihydroneopterin 3'-triphosphate <=> 6-Carboxy-5,6,7,8-tetrahydropterin. 7,8-Dihydroneopterin 3'-triphosphate + H2O <=> 6-Carboxy-5,6,7,8-tetrahydropterin + Acetaldehyde + Triphosphate (R09959, EC 4.1.2.50). Catalysed by 6-pyruvoyltetrahydropterin/6-carboxytetrahydropterin synthase: A464_2972.
6) 6-Carboxy-5,6,7,8-tetrahydropterin <=> 7-Carboxy-7-carbaguanine. 6-Carboxy-5,6,7,8-tetrahydropterin <=> 7-Carboxy-7-carbaguanine + Ammonia (R10002, EC 4.3.99.3). Catalysed by 7-carboxy-7-deazaguanine synthase: A464_2976.
7) 7-Carboxy-7-carbaguanine <=> 7-Cyano-7-carbaguanine. 2 ATP + Ammonia + 7-Carboxy-7-carbaguanine <=> 2 AMP + 2 Diphosphate + 7-Cyano-7-carbaguanine (R09978, EC 6.3.4.20). Catalysed by 7-cyano-7-deazaguanine synthase: A464_408.
8) 7-Cyano-7-carbaguanine <=> 7-Aminomethyl-7-carbaguanine. 7-Aminomethyl-7-carbaguanine + 2 NADP+ <=> 7-Cyano-7-carbaguanine + 2 NADPH + 2 H+ (R07605, EC 1.7.1.13). Catalysed by 7-cyano-7-deazaguanine reductase: A464_2993.

Reaction sequence 25:
1) Phosphoenolpyruvate + D-Erythrose 4-phosphate <=> 2-Dehydro-3-deoxy-D-arabino-heptonate 7-phosphate. Phosphoenolpyruvate + D-Erythrose 4-phosphate + H2O <=> 2-Dehydro-3-deoxy-D-arabino-heptonate 7-phosphate + Orthophosphate (R01826, EC 2.5.1.54). Catalysed by 3-deoxy-7-phosphoheptulonate synthase: A464_1392, A464_2724, A464_727.
2) 2-Dehydro-3-deoxy-D-arabino-heptonate 7-phosphate <=> 3-Dehydroquinate. 2-Dehydro-3-deoxy-D-arabino-heptonate 7-phosphate <=> 3-Dehydroquinate + Orthophosphate (R03083, EC 4.2.3.4). Catalysed by 3-dehydroquinate synthase: A464_3563.
3) 3-Dehydroquinate <=> 3-Dehydroshikimate. 3-Dehydroquinate <=> 3-Dehydroshikimate + H2O (R03084, EC 4.2.1.10). Catalysed by 3-dehydroquinate dehydratase I: A464_1396.
4) 3-Dehydroshikimate <=> Shikimate. Shikimate + NADP+ <=> 3-Dehydroshikimate + NADPH + H+ (R02413, EC 1.1.1.25). Catalysed by shikimate dehydrogenase: A464_3477.
5) Shikimate <=> Shikimate 3-phosphate. ATP + Shikimate <=> ADP + Shikimate 3-phosphate (R02412, EC 2.7.1.71). Catalysed by shikimate kinase: A464_345, A464_3564.
6) Shikimate 3-phosphate <=> 5-O-(1-Carboxyvinyl)-3-phosphoshikimate. Phosphoenolpyruvate + Shikimate 3-phosphate <=> Orthophosphate + 5-O-(1-Carboxyvinyl)-3-phosphoshikimate (R03460, EC 2.5.1.19). Catalysed by 3-phosphoshikimate 1-carboxyvinyltransferase: A464_905.
7) 5-O-(1-Carboxyvinyl)-3-phosphoshikimate <=> Chorismate. 5-O-(1-Carboxyvinyl)-3-phosphoshikimate <=> Chorismate + Orthophosphate (R01714, EC 4.2.3.5). Catalysed by chorismate synthase: A464_2496.

Reaction sequence 26:
1) D-Erythrose 4-phosphate <=> 4-Phospho-D-erythronate. D-Erythrose 4-phosphate + NAD+ + H2O <=> 4-Phospho-D-erythronate + NADH + H+ (R01825, EC 1.2.1.72). Catalysed by D-erythrose 4-phosphate dehydrogenase: A464_3092.
2) 4-Phospho-D-erythronate <=> 2-Oxo-3-hydroxy-4-phosphobutanoate. 4-Phospho-D-erythronate + NAD+ <=> 2-Oxo-3-hydroxy-4-phosphobutanoate + NADH + H+ (R04210, EC 1.1.1.290). Catalysed by erythronate-4-phosphate dehydrogenase: A464_2485.
3) 2-Oxo-3-hydroxy-4-phosphobutanoate <=> O-Phospho-4-hydroxy-L-threonine. O-Phospho-4-hydroxy-L-threonine + 2-Oxoglutarate <=> 2-Oxo-3-hydroxy-4-phosphobutanoate + L-Glutamate (R05085, EC 2.6.1.52). Catalysed by phosphoserine aminotransferase: A464_904.
4) O-Phospho-4-hydroxy-L-threonine <=> 2-Amino-3-oxo-4-phosphonooxybutyrate. O-Phospho-4-hydroxy-L-threonine + NAD+ <=> 2-Amino-3-oxo-4-phosphonooxybutyrate + NADH + H+ (R05681, EC 1.1.1.262). Catalysed by 4-hydroxythreonine-4-phosphate dehydrogenase: A464_81.
5) 2-Amino-3-oxo-4-phosphonooxybutyrate <=> 3-Amino-2-oxopropyl phosphate. 2-Amino-3-oxo-4-phosphonooxybutyrate <=> 3-Amino-2-oxopropyl phosphate + CO2 (R07406, EC 1.1.1.262). Catalysed by 4-hydroxythreonine-4-phosphate dehydrogenase: A464_81.
6) 3-Amino-2-oxopropyl phosphate <=> Pyridoxine phosphate. 3-Amino-2-oxopropyl phosphate + 1-Deoxy-D-xylulose 5-phosphate <=> Pyridoxine phosphate + Orthophosphate + 2 H2O (R05838, EC 2.6.99.2). Catalysed by pyridoxine 5-phosphate synthase: A464_2686.
7) Pyridoxine phosphate <=> Pyridoxal phosphate. Pyridoxine phosphate + Oxygen <=> Hydrogen peroxide + Pyridoxal phosphate (R00278, EC 1.4.3.5). Catalysed by pyridoxamine 5'-phosphate oxidase: A464_1463.

Reaction sequence 27:
1) L-Lysine <=> Cadaverine. L-Lysine <=> Cadaverine + CO2 (R00462, EC 4.1.1.18). Catalysed by lysine decarboxylase: A464_239, A464_2671.
2) Cadaverine <=> 5-Aminopentanal. Cadaverine + 2-Oxoglutarate <=> 5-Aminopentanal + L-Glutamate (R12214, EC 2.6.1.82). Catalysed by putrescine aminotransferase: A464_3296.
3) 5-Aminopentanal <=> 5-Aminopentanoate. 5-Aminopentanal + NAD+ + H2O <=> 5-Aminopentanoate + NADH + H+ (R12215, EC 1.2.1.19). Catalysed by aminobutyraldehyde dehydrogenase: A464_1629.
4) 5-Aminopentanoate <=> 5-Oxopentanoate. 5-Aminopentanoate + 2-Oxoglutarate <=> 5-Oxopentanoate + L-Glutamate (R02274, EC 2.6.1.48). Catalysed by 4-aminobutyrate aminotransferase / (S)-3-amino-2-methylpropionate transaminase / 5-aminovalerate transaminase: A464_2813.
5) 5-Oxopentanoate <=> Glutarate. 5-Oxopentanoate + NAD+ + H2O <=> Glutarate + NADH + H+ (R02401, EC 1.2.1.20). Catalysed by succinate-semialdehyde dehydrogenase / glutarate-semialdehyde dehydrogenase: A464_2812, A464_4570.
6) Glutarate + 2-Oxoglutarate <=> (S)-2-Hydroxyglutarate + Succinate. Glutarate + 2-Oxoglutarate + Oxygen <=> (S)-2-Hydroxyglutarate + Succinate + CO2 (R12216, EC 1.14.11.64). Catalysed by glutarate dioxygenase: A464_2810.
7) (S)-2-Hydroxyglutarate <=> 2-Oxoglutarate. (S)-2-Hydroxyglutarate + Quinone <=> 2-Oxoglutarate + Hydroquinone (R12217, EC 1.1.5.13). Catalysed by (S)-2-hydroxyglutarate dehydrogenase: A464_2811.

Reaction sequence 28:
1) D-Fructose 6-phosphate <=> D-Glucosamine 6-phosphate. L-Glutamine + D-Fructose 6-phosphate <=> L-Glutamate + D-Glucosamine 6-phosphate (R00768, EC 2.6.1.16). Catalysed by glutamine---fructose-6-phosphate transaminase (isomerizing): A464_3927.
2) D-Glucosamine 6-phosphate <=> alpha-D-Glucosamine 1-phosphate. alpha-D-Glucosamine 1-phosphate <=> D-Glucosamine 6-phosphate (R02060, EC 5.4.2.10). Catalysed by phosphoglucosamine mutase: A464_3375.
3) alpha-D-Glucosamine 1-phosphate <=> N-Acetyl-alpha-D-glucosamine 1-phosphate. Acetyl-CoA + alpha-D-Glucosamine 1-phosphate <=> CoA + N-Acetyl-alpha-D-glucosamine 1-phosphate (R05332, EC 2.3.1.157). Catalysed by bifunctional UDP-N-acetylglucosamine pyrophosphorylase / glucosamine-1-phosphate N-acetyltransferase: A464_3928.
4) N-Acetyl-alpha-D-glucosamine 1-phosphate <=> UDP-N-acetyl-alpha-D-glucosamine. UTP + N-Acetyl-alpha-D-glucosamine 1-phosphate <=> Diphosphate + UDP-N-acetyl-alpha-D-glucosamine (R00416, EC 2.7.7.23). Catalysed by bifunctional UDP-N-acetylglucosamine pyrophosphorylase / glucosamine-1-phosphate N-acetyltransferase: A464_3928.
5) UDP-N-acetyl-alpha-D-glucosamine <=> UDP-N-acetyl-3-(1-carboxyvinyl)-D-glucosamine. Phosphoenolpyruvate + UDP-N-acetyl-alpha-D-glucosamine <=> UDP-N-acetyl-3-(1-carboxyvinyl)-D-glucosamine + Orthophosphate (R00660, EC 2.5.1.7). Catalysed by UDP-N-acetylglucosamine 1-carboxyvinyltransferase: A464_3388.
6) UDP-N-acetyl-3-(1-carboxyvinyl)-D-glucosamine <=> UDP-N-acetylmuramate. UDP-N-acetylmuramate + NAD+ <=> UDP-N-acetyl-3-(1-carboxyvinyl)-D-glucosamine + NADH + H+ (R03191, EC 1.3.1.98). Catalysed by UDP-N-acetylmuramate dehydrogenase: A464_4159. Alternatively: UDP-N-acetylmuramate + NADP+ <=> UDP-N-acetyl-3-(1-carboxyvinyl)-D-glucosamine + NADPH + H+ (R03192, EC 1.3.1.98). Catalysed by UDP-N-acetylmuramate dehydrogenase: A464_4159.

Reaction sequence 29 (genes listed for only part of it):
1) Oxaloacetate + Propanoyl-CoA <=> 2-Methylcitrate. 2-Methylcitrate + CoA <=> Propanoyl-CoA + Oxaloacetate + H2O (R00931, EC 2.3.3.5). Catalysed by 2-methylcitrate synthase: A464_319.
2) 2-Methylcitrate <=> 2-Methyl-trans-aconitate. Reaction R11263. No gene is listed for this step.
3) 2-Methyl-trans-aconitate <=> (Z)-But-2-ene-1,2,3-tricarboxylate. Reaction R11264. No gene is listed for this step.
Alternative to steps 2-3: 2-Methylcitrate <=> (Z)-But-2-ene-1,2,3-tricarboxylate. 2-Methylcitrate <=> (Z)-But-2-ene-1,2,3-tricarboxylate + H2O (R04424, EC 4.2.1.79). Catalysed by 2-methylcitrate dehydratase: A464_320.
4) (Z)-But-2-ene-1,2,3-tricarboxylate <=> (2S,3R)-3-Hydroxybutane-1,2,3-tricarboxylate. (2S,3R)-3-Hydroxybutane-1,2,3-tricarboxylate <=> (Z)-But-2-ene-1,2,3-tricarboxylate + H2O (R04425, EC 4.2.1.99). Catalysed by aconitate hydratase 2 / 2-methylisocitrate dehydratase: A464_162; aconitate hydratase A / 2-methylisocitrate dehydratase: A464_1805.
5) (2S,3R)-3-Hydroxybutane-1,2,3-tricarboxylate <=> Succinate. (2S,3R)-3-Hydroxybutane-1,2,3-tricarboxylate <=> Pyruvate + Succinate (R00409, EC 4.1.3.30). Catalysed by isocitrate/methylisocitrate lyase: A464_4194; methylisocitrate lyase: A464_318.
6) Succinate <=> Fumarate. Reaction R02164 (A464_702, A464_703, A464_700, A464_701, A464_4353, A464_4352, A464_4351, A464_4350), as in step 8 of reaction sequence 6.
7) Fumarate <=> (S)-Malate. Reaction R01082 (A464_1418, A464_1487, A464_4294, A464_1488, A464_3098), as in step 9 of reaction sequence 6.
8) (S)-Malate <=> Oxaloacetate. Reaction R00342 (A464_3437), as in step 10 of reaction sequence 6.

Reaction sequence 30:
1) Chorismate <=> Anthranilate. Chorismate + Ammonia <=> Anthranilate + Pyruvate + H2O (R00985, EC 4.1.3.27). Catalysed by anthranilate synthase component I: A464_1819; anthranilate synthase/phosphoribosyltransferase: A464_1820. Alternatively: Chorismate + L-Glutamine <=> Anthranilate + Pyruvate + L-Glutamate (R00986, EC 4.1.3.27). Catalysed by anthranilate synthase component I: A464_1819; anthranilate synthase/phosphoribosyltransferase: A464_1820.
2) Anthranilate <=> N-(5-Phospho-D-ribosyl)anthranilate. N-(5-Phospho-D-ribosyl)anthranilate + Diphosphate <=> Anthranilate + 5-Phospho-alpha-D-ribose 1-diphosphate (R01073, EC 2.4.2.18). Catalysed by anthranilate synthase/phosphoribosyltransferase: A464_1820.
3) N-(5-Phospho-D-ribosyl)anthranilate <=> 1-(2-Carboxyphenylamino)-1-deoxy-D-ribulose 5-phosphate (R03509, EC 5.3.1.24). Catalysed by indole-3-glycerol phosphate synthase / phosphoribosylanthranilate isomerase: A464_1821.
4) 1-(2-Carboxyphenylamino)-1-deoxy-D-ribulose 5-phosphate <=> Indoleglycerol phosphate. 1-(2-Carboxyphenylamino)-1-deoxy-D-ribulose 5-phosphate <=> Indoleglycerol phosphate + CO2 + H2O (R03508, EC 4.1.1.48). Catalysed by indole-3-glycerol phosphate synthase / phosphoribosylanthranilate isomerase: A464_1821.
5) Indoleglycerol phosphate <=> L-Tryptophan. L-Serine + Indoleglycerol phosphate <=> L-Tryptophan + D-Glyceraldehyde 3-phosphate + H2O (R02722, EC 4.2.1.20). Catalysed by tryptophan synthase alpha chain: A464_1823; tryptophan synthase beta chain: A464_1822.

Reaction sequence 31:
1) L-Glutamine <=> Carbamoyl phosphate. 2 ATP + L-Glutamine + HCO3- + H2O <=> 2 ADP + Orthophosphate + L-Glutamate + Carbamoyl phosphate (R00575, EC 6.3.5.5). Catalysed by carbamoyl-phosphate synthase large subunit: A464_55; carbamoyl-phosphate synthase small subunit: A464_54.
2) Carbamoyl phosphate <=> N-Carbamoyl-L-aspartate. Carbamoyl phosphate + L-Aspartate <=> Orthophosphate + N-Carbamoyl-L-aspartate (R01397, EC 2.1.3.2). Catalysed by aspartate carbamoyltransferase catalytic subunit: A464_4450; aspartate carbamoyltransferase regulatory subunit: A464_4449.
3) N-Carbamoyl-L-aspartate <=> (S)-Dihydroorotate. (S)-Dihydroorotate + H2O <=> N-Carbamoyl-L-aspartate (R01993, EC 3.5.2.3). Catalysed by dihydroorotase: A464_1097, A464_4434.
4) (S)-Dihydroorotate <=> Orotate. (S)-Dihydroorotate + Quinone <=> Orotate + Hydroquinone (R01868, EC 1.3.5.2). Catalysed by dihydroorotate dehydrogenase: A464_934.
5) Orotate + 5-Phospho-alpha-D-ribose 1-diphosphate <=> Orotidine 5'-phosphate. Orotidine 5'-phosphate + Diphosphate <=> Orotate + 5-Phospho-alpha-D-ribose 1-diphosphate (R01870, EC 2.4.2.10). Catalysed by orotate phosphoribosyltransferase: A464_3810.
6) Orotidine 5'-phosphate <=> UMP. Orotidine 5'-phosphate <=> UMP + CO2 (R00965, EC 4.1.1.23). Catalysed by orotidine-5'-phosphate decarboxylase: A464_1800.

Reaction sequence 32:
1) Acetyl-CoA + Oxaloacetate <=> Citrate. Reaction R00351 (A464_698, A464_319), as in step 1 of reaction sequence 6.
2) Citrate <=> cis-Aconitate. Reaction R01325 (A464_1805, A464_747, A464_162), as in step 2 of reaction sequence 6.
3) cis-Aconitate <=> Isocitrate. Reaction R01900 (A464_1805, A464_747, A464_162), as in step 2 of reaction sequence 6.
4) Isocitrate <=> Glyoxylate. Isocitrate <=> Succinate + Glyoxylate (R00479, EC 4.1.3.1). Catalysed by isocitrate/methylisocitrate lyase: A464_4194.
5) Acetyl-CoA + Glyoxylate <=> (S)-Malate. (S)-Malate + CoA <=> Acetyl-CoA + H2O + Glyoxylate (R00472, EC 2.3.3.9). Catalysed by malate synthase: A464_4193.
6) (S)-Malate <=> Oxaloacetate. Reaction R00342 (A464_3437), as in step 10 of reaction sequence 6.

Reaction sequence 33:
1) UDP-glucose <=> UDP-glucuronate. UDP-glucose + H2O + 2 NAD+ <=> UDP-glucuronate + 2 NADH + 2 H+ (R00286, EC 1.1.1.22). Catalysed by UDPglucose 6-dehydrogenase: A464_2208.
2) UDP-glucuronate <=> UDP-L-Ara4O. UDP-glucuronate + NAD+ <=> UDP-L-Ara4O + CO2 + NADH + H+ (R07658, EC 1.1.1.305). Catalysed by UDP-4-amino-4-deoxy-L-arabinose formyltransferase / UDP-glucuronic acid dehydrogenase (UDP-4-keto-hexauronic acid decarboxylating): A464_2413.
3) UDP-L-Ara4O <=> UDP-L-Ara4N. UDP-L-Ara4O + L-Glutamate <=> UDP-L-Ara4N + 2-Oxoglutarate (R07659, EC 2.6.1.87). Catalysed by UDP-4-amino-4-deoxy-L-arabinose-oxoglutarate aminotransferase: A464_2411.

Name of this pathway: Metabolic pathways - Salmonella bongori N268-08
KEGG pathway sbz01100
